AGORA 1.03 Methanomassiliicoccus luminyensis B10: Pyrimidine synthesis
Organism: Methanomassiliicoccus luminyensis B10
11 reactions and 12 genes.

- 2 ATP + L-glutamine + H2O + Bicarbonate => 2 ADP + Carbamoyl phosphate + L-glutamate(1-) + 2 H+ + phosphate in the cytosol. Carbamoyl-Phosphate Synthase (Glutamine-Hydrolysing) (EC 6.3.5.5), encoded by g.223963.CDS.1167.
- L-aspartate(1-) + Carbamoyl phosphate => N-Carbamoyl-L-aspartate + H+ + phosphate in the cytosol. aspartate carbamoyltransferase (EC 2.1.3.2), encoded by g.223963.CDS.390 or g.223963.CDS.959.
- (S)-dihydroorotate + H2O <=> N-Carbamoyl-L-aspartate + H+ in the cytosol. Dihydroorotase (EC 3.5.2.3), encoded by g.223963.CDS.1960.
- ATP + L-glutamine + H2O + UTP => ADP + CTP + L-glutamate(1-) + 2 H+ + phosphate in the cytosol. CTP Synthase (Glutamine) (EC 6.3.4.2), encoded by g.223963.CDS.1167 or g.223963.CDS.1471.
- (S)-dihydroorotate + Ubiquinone-8 => Orotate + Ubiquinol-8 in the cytosol. dihydoorotic acid dehydrogenase (quinone8), encoded by g.223963.CDS.1244 and g.223963.CDS.1468.
- Orotate + 5-Phospho-alpha-D-ribose 1-diphosphate => Orotidine 5-phosphate + Diphosphate in the cytosol. Orotidine-5-phosphate pyrophosphate phosphoribosyltransferase, encoded by g.223963.CDS.1089 or g.223963.CDS.1477.
- H+ + Orotidine 5-phosphate => CO2 + UMP in the cytosol. Orotidine-5-Phosphate Decarboxylase (EC 4.1.1.23), encoded by g.223963.CDS.2426.
- (S)-dihydroorotate + Menaquinone 8 => Menaquinol 8 + Orotate in the cytosol. dihydroorotic acid (menaquinone-8), encoded by g.223963.CDS.1468 and g.223963.CDS.1244.
- GTP + Thymidine => dTMP + GDP + H+ in the cytosol. thymidine kinase GTPThymidine, no gene assigned.
- ATP + Uridine => ADP + H+ + UMP in the cytosol. Uridine Kinase (ATP:Uridine) (EC 2.7.1.213, 2.7.1.48), no gene assigned.
- alpha-D-Ribose 5-phosphate + uracil <=> H2O + Pseudouridine 5-phosphate in the cytosol. yUMP synthetase, encoded by (g.223963.CDS.2192 and unknown genes and g.223963.CDS.0).